Cholesterol metabolism in Cutibacterium acnes 266
Subsystem of AGORA2 Cutibacterium acnes 266, a genome-scale metabolic model of Cutibacterium acnes 266, version 2.01. It holds 4 reactions and 3 genes.

1. Dimethylallyltranstransferase, EC 2.5.1.1
   Dimethylallyl diphosphate + Isopentenyl diphosphate => Geranyl diphosphate + Diphosphate  (cytosol)
   Genes: PAZ_RS03730 and unknown genes
   Rhea 22411; KEGG R01658; MetaNetX MNXR97512

2. Geranyltranstransferase, EC 2.5.1.10
   Geranyl diphosphate + Isopentenyl diphosphate => Farnesyl diphosphate + Diphosphate  (cytosol)
   Genes: PAZ_RS09510 or (PAZ_RS03730 and unknown genes
   Rhea 19364; KEGG R02003; MetaNetX MNXR99634

3. Farnesyltranstransferase, EC 2.5.1.29
   Farnesyl diphosphate + Isopentenyl diphosphate => 2-trans,6-trans,10-trans-geranylgeranyl diphosphate(3-) + Diphosphate  (cytosol)
   Genes: PAZ_RS09510 or PAZ_RS03730
   MetaNetX MNXR55435

4. Squalene epoxidase (nad[c])
   H+ + NADH + O2 + squalene => (S)-2,3-epoxysqualene + H2O + NAD+  (cytosol)
   Genes: WP_002516078.1
   MetaNetX MNXR4898